Drug metabolism - other enzymes in Christensenella minuta (metagenomic species pangenome msp_1300c)
Subsystem of Gut microbiome atlas model msp_1300c, a genome-scale metabolic model of Christensenella minuta (metagenomic species pangenome msp_1300c). It holds 3 reactions.
The model file names no subsystems; reactions are grouped by the subsystem or pathway that their identifiers have in BiGG, VMH, KEGG or MetaCyc, so a group may be only a fragment of its pathway.

1. 6-thioinosine 5'-monophosphate:diphosphate (rxn11765), EC 2.4.2.8
   PRPP + Mercaptopurine ⇌ PPi + 6-Thioinosine 5'-monophosphate  (cytosol)

2. 6-methylthiopurine 5'-monophosphate ribonucleotide:diphosphate (rxn11766), EC 2.4.2.8
   PRPP + 6-Methylmercaptopurine → PPi + 6-Methylthioinosine-5'-monophosphate  (cytosol)

3. 6-thioguanosine monophosphate:diphosphate (rxn11773), EC 2.4.2.8
   PRPP + Thioguanine ⇌ PPi + 6-Thioguanosine monophosphate  (cytosol)